Reactions with no subsystem in Salmonella typhimurium (strain D23580) (part 2 of 6)
Subsystem of Path2Models BMID000000140886, a genome-scale metabolic model of Salmonella typhimurium (strain D23580). It holds 889 reactions and 585 genes.

138. RXN-14050
   1-pyrroline-3-hydroxy-5-carboxylate + NADP(+) + 2 H2O <-> NADPH + H(+) + 4-hydroxy-L-glutamate: C5H8NO5  (intracellular)
   Genes: MetaCyc_GH9O_2420_MONOMER

139. MNXR63636_i, EC 1.2.1.76
   H(+) + NADPH + succinyl-CoA <-> CoA + 4-oxobutanoate + NADP(+)  (intracellular)
   Genes: MetaCyc_GH9O_1777_MONOMER or MetaCyc_GH9O_3459_MONOMER

140. 3-succinoylsemialdehyde-pyridine dehydrogenase, EC 1.2.1.83
   2 H(+) + NADPH + 4-oxo-4-(pyridin-3-yl)butanoate <-> 4-oxo-4-(pyridin-3-yl)butanal + H2O + NADP(+)  (intracellular)
   KEGG R10105

141. pesudooxynicotine oxidase, EC 1.4.3.24
   H2O + dioxygen + pseudooxynicotine <-> 4-oxo-4-(pyridin-3-yl)butanal + hydrogen peroxide + methylammonium  (intracellular)
   KEGG R10103

142. N,N-dimethyl-1,4-phenylenediamine, aniline:NADP+ oxidoreductase, EC 1.7.1.6
   2 H(+) + 4-(dimethylamino)azobenzene + 2 NADPH <-> N,N-dimethyl-1,4-phenylenediamine + 2 NADP(+) + aniline  (intracellular)
   Genes: MetaCyc_GH9O_1627_MONOMER
   KEGG R05711

143. RXN-14014
   (4S)-4-hydroxy-2,3,4,5-tetrahydro-(2S)-dipicolinate + NADPH + H(+) <-> (S)-2,3,4,5-tetrahydrodipicolinate(2-) + NADP(+) + H2O  (intracellular)
   Genes: MetaCyc_GH9O_76_MONOMER

144. benzoyl-CoA,NADPH:oxygen oxidoreductase (3-hydroxylating), EC 1.14.13.58
   H(+) + benzoyl-CoA + dioxygen + NADPH <-> 3-hydroxybenzoyl-CoA(4-) + H2O + NADP(+)  (intracellular)
   KEGG R02449

145. MNXR20711_i
   H(+) + 3-hydroxybenzoyl-CoA(4-) + dioxygen <-> CoA + 2,5-dihydroxybenzoate  (intracellular)

146. 2-dehydro-D-gluconate:NADP+ 2-oxidoreductase, EC 1.1.1.274
   H(+) + NADPH + 2,5-didehydro-D-gluconate <-> NADP(+) + 2-dehydro-D-gluconate  (intracellular)
   Genes: MetaCyc_GH9O_3352_MONOMER
   KEGG R05823

147. 5-dehydro-D-gluconate:NADP+ 2-oxidoreductase, EC 1.1.1.-, 1.1.1.215
   H(+) + NADPH + 2,5-didehydro-D-gluconate <-> NADP(+) + 5-dehydro-D-gluconate  (intracellular)
   Genes: MetaCyc_GH9O_3352_MONOMER
   KEGG R08879

148. D-Gluconate:NADP+ 5-oxidoreductase, EC 1.1.1.69
   H(+) + NADPH + 5-dehydro-D-gluconate <-> D-gluconate + NADP(+)  (intracellular)
   Genes: MetaCyc_GH9O_5629_MONOMER
   KEGG R01740

149. MNXR24214_i, EC 3.1.3.-
   H2O + 6-phosphonatooxy-D-gluconate <-> D-gluconate + phosphate  (intracellular)
   Genes: MetaCyc_GH9O_4782_MONOMER

150. MNXR64079_i, EC 1.1.1.100
   H(+) + a cis,cis-delta17,29-3-oxo-C48:2-[acp] + NADPH <-> a cis,cis-delta17,29-3-hydroxyC48:2-[acp] + NADP(+)  (intracellular)
   Genes: MetaCyc_GH9O_2325_MONOMER

151. MNXR64035_i, EC 1.1.1.100
   H(+) + a cis-delta9-3-oxo-C28:1-[acp] + NADPH <-> a cis-delta9-3-hydroxyC28:1-[acp] + NADP(+)  (intracellular)
   Genes: MetaCyc_GH9O_2325_MONOMER

152. MNXR64021_i, EC 1.1.1.100
   H(+) + a cis-delta11-3-oxo-C30:1-[acp] + NADPH <-> a cis-delta11-3-hydroxyC30:1-[acp] + NADP(+)  (intracellular)
   Genes: MetaCyc_GH9O_2325_MONOMER

153. MNXR23882_i, EC 1.1.1.100
   H(+) + NADPH + a 3-oxo-palmitoyl-[acp] <-> an (R)-3-hydroxypalmitoyl-[acp] + NADP(+)  (intracellular)
   Genes: MetaCyc_GH9O_2325_MONOMER

154. MNXR64043_i, EC 1.1.1.100
   H(+) + a cis-delta21-3-oxo-C40:1-[acp] + NADPH <-> a cis-delta21-3-hydroxyC40:1-[acp] + NADP(+)  (intracellular)
   Genes: MetaCyc_GH9O_2325_MONOMER

155. MNXR64012_i, EC 1.1.1.100
   H(+) + a cis-delta19-3-oxo-C38:1-[acp] + NADPH <-> a cis-delta19-3-hydroxyC38:1-[acp] + NADP(+)  (intracellular)
   Genes: MetaCyc_GH9O_2325_MONOMER

156. MNXR64031_i, EC 1.1.1.100
   H(+) + a cis,cis-delta13,25-3-oxo-C44:2-[acp] + NADPH <-> a cis,cis-delta13,25-3-hydroxyC44:2-[acp] + NADP(+)  (intracellular)
   Genes: MetaCyc_GH9O_2325_MONOMER

157. MNXR23892_i, EC 1.1.1.100
   H(+) + a 3-oxo-cis-vaccenoyl-[acp] + NADPH <-> a (R)-3-hydroxy-cis-vaccenoyl-[acp] + NADP(+)  (intracellular)
   Genes: MetaCyc_GH9O_2325_MONOMER

158. MNXR23893_i, EC 4.2.1.59
   a (R)-3-hydroxy-cis-vaccenoyl-[acp] <-> a cis-vaccen-2-enoyl-[acp] + H2O  (intracellular)

159. MNXR23894_i
   H(+) + a cis-vaccen-2-enoyl-[acp] + NADPH <-> a cis-vaccenoyl-[acp] + NADP(+)  (intracellular)

160. MNXR37890_i, EC 3.1.2.14
   H(+) + cis-vaccenate + holo-[acyl-carrier protein] <-> a cis-vaccenoyl-[acp] + H2O  (intracellular)

161. MNXR20965_i, EC 1.1.1.100
   H(+) + a 3-oxo-cis-Δ7-tetradecenoyl-[acp] + NADPH <-> a 3R-hydroxy cis Δ7-tetradecenoyl-[acp] + NADP(+)  (intracellular)
   Genes: MetaCyc_GH9O_2325_MONOMER

162. MNXR20966_i, EC 4.2.1.59
   a 3R-hydroxy cis Δ7-tetradecenoyl-[acp] <-> a trans-Δ3-cis-Δ7-tetradecenoyl-[acp] + H2O  (intracellular)

163. MNXR20967_i, EC 1.3.1.10
   H(+) + a trans-Δ3-cis-Δ7-tetradecenoyl-[acp] + NADPH <-> a cis-Δ7-tetradecenoyl-[acp] + NADP(+)  (intracellular)

164. MNXR37316_i, EC 2.3.1.41
   a 3-oxo-cis-Δ9-hexadecenoyl-[acp] + CO(2) + holo-[acyl-carrier protein] <-> a cis-Δ7-tetradecenoyl-[acp] + a malonyl-[acp]  (intracellular)

165. MNXR47463_i, EC 2.3.1.41
   CO(2) + an acetoacetyl-[acp] + holo-[acyl-carrier protein] <-> acetyl-[acyl-carrier protein] + a malonyl-[acp]  (intracellular)
   Genes: MetaCyc_GH9O_590_MONOMER or MetaCyc_GH9O_2323_MONOMER or MetaCyc_GH9O_2327_MONOMER

166. MNXR24531_i, EC 2.3.1.41
   CoA + CO(2) + a 3-oxo-behenoyl-[acp] <-> icosanoyl-CoA(4-) + a malonyl-[acp]  (intracellular)
   Genes: MetaCyc_GH9O_2327_MONOMER

167. MNXR62017_i, EC 2.3.1.39
   H(+) + holo-[acyl-carrier protein] + malonyl-CoA <-> CoA + a malonyl-[acp]  (intracellular)
   Genes: MetaCyc_GH9O_2326_MONOMER

168. MNXR62388_i, EC 2.3.1.180
   a 3-oxo-glutaryl-[acp] methyl ester + CoA + CO(2) <-> a malonyl-[acp] + malonyl-CoA methyl ester  (intracellular)

169. MNXR37413_i, EC 2.3.1.41
   a 3-oxo-pimelyl-[acp] methyl ester + CO(2) + holo-[acyl-carrier protein] <-> a glutaryl-[acp] methyl ester + a malonyl-[acp]  (intracellular)

170. MNXR21508_i, EC 1.3.1.10
   H(+) + an enoylglutaryl-[acp] methyl ester + NADPH <-> a glutaryl-[acp] methyl ester + NADP(+)  (intracellular)

171. MNXR64085_i, EC 1.1.1.100
   H(+) + a cis,cis-delta11,29-3-oxo-C48:2-[acp] + NADPH <-> a cis,cis-delta11,29-3-hydroxy C48:2-[acp] + NADP(+)  (intracellular)
   Genes: MetaCyc_GH9O_2325_MONOMER

172. MNXR64074_i, EC 1.1.1.100
   H(+) + a cis,cis-delta21,39-3-oxo-C58:2-[acp] + NADPH <-> a cis,cis-delta21,39-3-hydroxyC58:2-[acp] + NADP(+)  (intracellular)
   Genes: MetaCyc_GH9O_2325_MONOMER

173. reduced-riboflavin:NADP+ oxidoreductase, EC 1.5.1.30, 1.5.1.41
   2 H(+) + riboflavin + NADPH <-> H(+) + reduced riboflavin + NADP(+)  (intracellular)
   Genes: MetaCyc_GH9O_4926_MONOMER
   KEGG R05707

174. MNXR64040_i, EC 1.1.1.100
   H(+) + a cis,cis-delta7,19-3-oxo-C38:2-[acp] + NADPH <-> a cis,cis-delta7,19-3-hydroxyC38:2-[acp] + NADP(+)  (intracellular)
   Genes: MetaCyc_GH9O_2325_MONOMER

175. MNXR21510_i, EC 1.1.1.100
   H(+) + a 3-oxo-pimelyl-[acp] methyl ester + NADPH <-> a 3R-hydroxypimelyl-[acp] methyl ester + NADP(+)  (intracellular)
   Genes: MetaCyc_GH9O_2325_MONOMER

176. MNXR21511_i, EC 4.2.1.59
   a 3R-hydroxypimelyl-[acp] methyl ester <-> an enoylpimelyl-[acp] methyl ester + H2O  (intracellular)

177. MNXR21512_i, EC 1.3.1.10
   H(+) + an enoylpimelyl-[acp] methyl ester + NADPH <-> a pimelyl-[acp] methyl ester + NADP(+)  (intracellular)

178. MNXR21513_i, EC 3.1.1.85
   H(+) + a pimelyl-[acp] + methanol <-> a pimelyl-[acp] methyl ester + H2O  (intracellular)

179. MNXR64091_i, EC 1.1.1.100
   H(+) + a cis,cis-delta19,31-3-oxo-C50:2-[acp] + NADPH <-> a cis,cis-delta19,31-3-hydroxyC50:2-[acp] + NADP(+)  (intracellular)
   Genes: MetaCyc_GH9O_2325_MONOMER

180. MNXR24442_i, EC 1.1.1.100
   NADPH + a 3-oxo-behenoyl-[acp] <-> NADP(+) + a (R)-3-hydroxybehenoyl-[acp]  (intracellular)
   Genes: MetaCyc_GH9O_2325_MONOMER

181. MNXR62701_i
   H(+) + NADPH + selenodiglutathione(2-) <-> H(+) + NADP(+) + glutathione + glutathioselenol(1-)  (intracellular)

182. S-(2-Hydroxyacyl)glutathione hydrolase, EC 3.1.2.6
   H2O + S-(2-hydroxyacyl)glutathione <-> glutathione + 2-hydroxy carboxylate  (intracellular)
   Genes: MetaCyc_GH9O_3345_MONOMER
   KEGG R04090

183. MNXR20437_i, EC 2.5.1.18
   glutathione + RX <-> HX + a glutathione-toxin conjugate  (intracellular)
   Genes: MetaCyc_GH9O_3912_MONOMER or MetaCyc_GH9O_4566_MONOMER

184. MNXR35949_i, EC 3.4.19.9
   H2O + a glutathione-toxin conjugate <-> a [Cys-Gly]-S-conjugate + L-glutamate  (intracellular)
   Genes: MetaCyc_GH9O_4401_MONOMER

185. MNXR36124_i, EC 3.4.11.2
   S-alkyl-L-cysteine + glycine <-> a [Cys-Gly]-S-conjugate + H2O  (intracellular)
   Genes: MetaCyc_GH9O_2499_MONOMER

186. putrescine aminotransferase, EC 2.6.1.82
   putrescine + 2-oxoglutarate <-> 1-pyrroline + H2O + L-glutamate  (intracellular)
   Genes: MetaCyc_GH9O_4006_MONOMER
   KEGG R10064

187. R07408, EC 1.4.3.10, 1.5.99.6, 2.6.1.82
   1-pyrroline + H2O <-> 4-ammoniobutanal  (intracellular)
   KEGG R07408

188. MNXR63001_i
   L-glutamate + N-acetylglutaminylglutamine amide <-> L-glutamine zwitterion + N-acetylglutaminylglutamine  (intracellular)
   Genes: MetaCyc_GH9O_515_MONOMER or MetaCyc_GH9O_1518_MONOMER

189. MNXR63000_i
   H(+) + CoA + H2O + N-acetylglutaminylglutamine <-> acetyl-CoA(4-) + 2 L-glutamine zwitterion  (intracellular)

190. MNXR22325_i, EC 2.3.1.16
   CoA + 3,22-dioxochol-4-en-24-oyl-CoA <-> acetyl-CoA(4-) + 3-oxo-23,24-bisnorchol-4-en-22-oyl-CoA  (intracellular)
   Genes: MetaCyc_GH9O_576_MONOMER or MetaCyc_GH9O_4928_MONOMER

191. MNXR62627_i, EC 2.3.1.16
   CoA + 3-oxohexanoyl-CoA <-> acetyl-CoA(4-) + butanoyl-CoA  (intracellular)
   Genes: MetaCyc_GH9O_576_MONOMER or MetaCyc_GH9O_4928_MONOMER

192. MNXR19372_i, EC 2.3.1.128
   CoA + a ribosomal protein-N-acetyl-L-alanine <-> acetyl-CoA(4-) + a ribosomal protein-L-alanine  (intracellular)
   Genes: MetaCyc_GH9O_2359_MONOMER

193. MNXR21332_i, EC 2.3.1.16
   CoA + 4-hydroxybenzoyl-acetyl-CoA <-> acetyl-CoA(4-) + 4-hydroxybenzoyl-CoA(4-)  (intracellular)
   Genes: MetaCyc_GH9O_576_MONOMER or MetaCyc_GH9O_4928_MONOMER

194. MNXR22522_i
   2 H2O + acetyl-CoA(4-) <-> 5 H(+) + CoA + glyoxylate  (intracellular)

195. glycine:NAD+ oxidoreductase (deaminating), EC 1.4.1.1, 1.4.1.10
   H2O + glycine + NAD(+) <-> H(+) + NADH(2-) + NH4(+) + glyoxylate  (intracellular)
   Genes: MetaCyc_GH9O_3792_MONOMER
   KEGG R00365

196. MNXR3074_i, EC 4.1.3.1
   D-threo-isocitrate(3-) <-> succinate(2-) + glyoxylate  (intracellular)
   Genes: MetaCyc_GH9O_5166_MONOMER

197. MNXR62931_i, EC 1.4.3.19
   H(+) + 2-iminoacetate + H2O <-> NH4(+) + glyoxylate  (intracellular)

198. Cystathionine L-homocysteine-lyase (deaminating), EC 4.4.1.8
   H2O + cystathionine <-> homocysteine zwitterion + NH4(+) + pyruvate  (intracellular)
   Genes: STMMW_15521 or STMMW_31211
   KEGG R01285

199. R07641, EC 6.3.4.16, 6.3.5.5
   2 H(+) + carbamoyl phosphate(2-) + 2 ADP + phosphate <-> NH4(+) + 2 ATP + bicarbonate  (intracellular)
   Genes: MetaCyc_GH9O_81_MONOMER or MetaCyc_GH9O_82_MONOMER
   KEGG R07641

200. MNXR61852_i, EC 6.4.1.2
   H(+) + ADP + phosphate + malonyl-CoA <-> acetyl-CoA(4-) + ATP + bicarbonate  (intracellular)
   Genes: MetaCyc_GH9O_295_MONOMER or MetaCyc_GH9O_4200_MONOMER or MetaCyc_GH9O_4201_MONOMER

201. MNXR20175_i, EC 6.3.4.14
   H(+) + a carboxylated-biotinylated [BCCP dimer] + ADP + phosphate <-> ATP + bicarbonate + a biotinylated [BCCP dimer]  (intracellular)
   Genes: MetaCyc_GH9O_4201_MONOMER

202. MNXR6776_i, EC 4.1.1.31
   oxaloacetate + phosphate <-> bicarbonate + phosphoenolpyruvate  (intracellular)
   Genes: MetaCyc_GH9O_5094_MONOMER

203. Phosphoenolpyruvate:glycerone phosphotransferase, EC 2.7.1.121
   pyruvate + glycerone phosphate <-> glycerone + phosphoenolpyruvate  (intracellular)
   Genes: MetaCyc_GH9O_5083_MONOMER
   KEGG R01012

204. MNXR37937_i, EC 4.1.2.-
   glycerone + D-glyceraldehyde 3-phosphate <-> beta-D-fructofuranose 6-phosphate(2-)  (intracellular)
   Genes: MetaCyc_GH9O_5082_MONOMER

205. MNXR37190_i, EC 1.1.1.17
   H(+) + NADH(2-) + beta-D-fructofuranose 6-phosphate(2-) <-> NAD(+) + D-mannitol 1-phosphate  (intracellular)
   Genes: MetaCyc_GH9O_4568_MONOMER

206. MNXR63912_i, EC 1.6.5.3, 1.6.5.9
   H(+) + NADH(2-) + L-glutamine residue <-> an ubiquinol + NAD(+)  (intracellular)
   Genes: MetaCyc_GH9O_648_MONOMER or MetaCyc_GH9O_649_MONOMER or MetaCyc_GH9O_651_MONOMER or MetaCyc_GH9O_652_MONOMER or MetaCyc_GH9O_653_MONOMER or MetaCyc_GH9O_654_MONOMER or MetaCyc_GH9O_655_MONOMER or MetaCyc_GH9O_656_MONOMER or MetaCyc_GH9O_657_MONOMER or MetaCyc_GH9O_658_MONOMER or MetaCyc_GH9O_659_MONOMER or MetaCyc_GH9O_660_MONOMER

207. MNXR63948_i, EC 1.3.5.2, 1.3.99.11
   (S)-dihydroorotate + L-glutamine residue <-> an ubiquinol + orotate  (intracellular)
   Genes: MetaCyc_GH9O_2498_MONOMER

208. MNXR63940_i, EC 1.7.99.4
   nitrite + H2O + L-glutamine residue <-> an ubiquinol + nitrate  (intracellular)
   Genes: MetaCyc_GH9O_731_MONOMER or MetaCyc_GH9O_733_MONOMER

209. MNXR64189_i, EC 1.3.5.1
   succinate(2-) + L-glutamine residue <-> an ubiquinol + fumarate(2-)  (intracellular)
   Genes: MetaCyc_GH9O_2795_MONOMER or MetaCyc_GH9O_2796_MONOMER

210. MNXR63984_i
   H(+) + an ubiquinol + (S)-1-pyrroline-5-carboxylate <-> L-proline + L-glutamine residue  (intracellular)
   Genes: MetaCyc_GH9O_2420_MONOMER

211. MNXR62045_i, EC 1.6.5.3
   5 H(+) + NADH(2-) + L-glutamine residue <-> 4 H(+) + an ubiquinol + NAD(+)  (intracellular)
   Genes: MetaCyc_GH9O_648_MONOMER or MetaCyc_GH9O_649_MONOMER or MetaCyc_GH9O_650_MONOMER or MetaCyc_GH9O_651_MONOMER or MetaCyc_GH9O_652_MONOMER or MetaCyc_GH9O_653_MONOMER or MetaCyc_GH9O_654_MONOMER or MetaCyc_GH9O_655_MONOMER or MetaCyc_GH9O_656_MONOMER or MetaCyc_GH9O_657_MONOMER or MetaCyc_GH9O_658_MONOMER or MetaCyc_GH9O_659_MONOMER or MetaCyc_GH9O_660_MONOMER

212. MNXR61449_i, EC 1.10.2.2
   2 a reduced c-type cytochrome + L-glutamine residue <-> an ubiquinol + 2 ferricytochrome c  (intracellular)

213. MNXR63906_i, EC 1.10.3.-
   4 H(+) + 2 H2O + 2 L-glutamine residue <-> 4 H(+) + 2 an ubiquinol + dioxygen  (intracellular)

214. MNXR62271_i, EC 1.1.5.5
   ethanol + L-glutamine residue <-> an ubiquinol + acetaldehyde  (intracellular)
   Genes: MetaCyc_GH9O_1491_MONOMER or MetaCyc_GH9O_1728_MONOMER or MetaCyc_GH9O_2684_MONOMER

215. MNXR63907_i, EC 1.10.3.10
   8 H(+) + 2 H2O + 2 L-glutamine residue <-> 8 H(+) + 2 an ubiquinol + dioxygen  (intracellular)
   Genes: MetaCyc_GH9O_3131_MONOMER or MetaCyc_GH9O_3132_MONOMER or MetaCyc_GH9O_3133_MONOMER or MetaCyc_GH9O_3134_MONOMER

216. MNXR63900_i, EC 1.1.5.3
   L-glutamine residue + sn-glycerol 3-phosphate(2-) <-> an ubiquinol + glycerone phosphate  (intracellular)
   Genes: MetaCyc_GH9O_696_MONOMER or MetaCyc_GH9O_697_MONOMER or MetaCyc_GH9O_698_MONOMER or MetaCyc_GH9O_4370_MONOMER

217. MNXR62394_i, EC 1.2.5.1
   H2O + pyruvate + L-glutamine residue <-> CO(2) + an ubiquinol + acetate  (intracellular)
   Genes: MetaCyc_GH9O_188_MONOMER or MetaCyc_GH9O_2586_MONOMER

218. MNXR61961_i, EC 1.1.5.2
   beta-D-glucose + L-glutamine residue <-> an ubiquinol + D-glucono-1,5-lactone  (intracellular)
   Genes: MetaCyc_GH9O_207_MONOMER

219. MNXR61934_i, EC 3.1.1.6
   H2O + 13-[O(2')-β-D-glucopyranosyl-β-D-glucopyranosyloxy]docosanoate O(6'')-acetate <-> H(+) + acetate + 13-[O(2')-β-D-glucopyranosyl-β-D-glucopyranosyloxy]docosanoate  (intracellular)
   Genes: MetaCyc_GH9O_3071_MONOMER

220. RXN-13889
   a sophorosyloxyfatty acid 6',6''-diacetate: + H2O <-> a sophorosyloxyfatty acid O(6'')-acetate: + acetate + H(+)  (intracellular)
   Genes: MetaCyc_GH9O_3071_MONOMER

221. MNXR61935_i, EC 3.1.1.6
   H2O + 13-sophorosyloxydocosanoate 6',6''-diacetate <-> H(+) + acetate + 13-[O(2')-β-D-glucopyranosyl-β-D-glucopyranosyloxy]docosanoate O(6'')-acetate  (intracellular)

222. RXN-13890
   a sophorosyloxyfatty acid O(6'')-acetate: + H2O <-> a sophorosyloxyfatty acid: + acetate + H(+)  (intracellular)
   Genes: MetaCyc_GH9O_3071_MONOMER

223. MNXR32316_i, EC 2.1.1.152
   H(+) + S-adenosyl-L-homocysteine + acetate + precorrin-6A <-> precorrin-5(8-) + S-adenosyl-L-methionine + H2O  (intracellular)

224. MNXR57388_i, EC 2.1.1.173
   H(+) + N2-methylguanine2445 in 23S rRNA + S-adenosyl-L-homocysteine <-> guanine2445 in 23S rRNA + S-adenosyl-L-methionine  (intracellular)
   Genes: MetaCyc_GH9O_2494_MONOMER

225. MNXR62487_i, EC 2.1.1.166
   H(+) + 2-O-methyluridine2552 in 23S rRNA + S-adenosyl-L-homocysteine <-> uridine2552 in 23S rRNA + S-adenosyl-L-methionine  (intracellular)
   Genes: MetaCyc_GH9O_4102_MONOMER

226. MNXR710_i, EC 2.1.1.163
   H(+) + S-adenosyl-L-homocysteine + menaquinol-8 <-> S-adenosyl-L-methionine + 2-demethylmenaquinol-8  (intracellular)
   Genes: MetaCyc_GH9O_4916_MONOMER

227. MNXR55224_i, EC 2.5.1.74
   H(+) + 1,4-dihydroxy-2-naphthoate + all-trans-Octaprenyl diphosphate <-> diphosphate(3-) + CO(2) + 2-demethylmenaquinol-8  (intracellular)
   Genes: MetaCyc_GH9O_5057_MONOMER

228. MNXR9564_i, EC 1.14.11.34
   H(+) + N(omega)-hydroxyarginine + CO(2) + succinate(2-) <-> 2-oxoglutarate + dioxygen + L-argininium(1+)  (intracellular)

229. MNXR24262_i, EC 1.1.3.-
   (R)-2-hydroxyglutarate + dioxygen <-> 2-oxoglutarate + hydrogen peroxide  (intracellular)
   Genes: MetaCyc_GH9O_3458_MONOMER

230. MNXR61606_i, EC 2.6.1.57
   2-oxoglutarate + aromatic amino acid <-> L-glutamate + an aromatic oxo-acid  (intracellular)
   Genes: MetaCyc_GH9O_2512_MONOMER or MetaCyc_GH9O_5222_MONOMER

231. MNXR37935_i, EC 6.3.2.17
   a 5,10-methylene-tetrahydrofolate + ATP + L-glutamate <-> a 5,10-methylene-tetrahydrofolate + ADP + phosphate  (intracellular)
   Genes: MetaCyc_GH9O_603_MONOMER

232. MNXR37110_i, EC 6.3.2.17
   ATP + an N10-formyl-tetrahydrofolate + L-glutamate <-> ADP + an N10-formyl-tetrahydrofolate + phosphate  (intracellular)
   Genes: MetaCyc_GH9O_603_MONOMER

233. MNXR37108_i, EC 6.3.2.17
   a tetrahydrofolate-glutamate + ATP + L-glutamate <-> a tetrahydrofolate-glutamate + ADP + phosphate  (intracellular)
   Genes: MetaCyc_GH9O_603_MONOMER

234. MNXR38010_i, EC 6.3.2.-
   ATP + alpha-N-peptidyl-L-glutamate + L-glutamate <-> a [protein] α-L-glu-α-L-glu + ADP + phosphate  (intracellular)
   Genes: MetaCyc_GH9O_2611_MONOMER

235. MNXR63614_i, EC 6.3.5.11
   2 H2O + 2 ATP + 2 L-glutamine zwitterion + cobyrinate <-> 3 H(+) + 2 ADP + 2 L-glutamate + 2 phosphate + cob(II)yrinic acid a,c diamide(4-)  (intracellular)
   Genes: MetaCyc_GH9O_1068_MONOMER

236. MNXR62101_i, EC 1.16.8.1
   3 H(+) + flavin mononucleotide + 2 cob(I)yrinate a,c-diamide <-> FMNH2 + 2 cob(II)yrinic acid a,c diamide(4-)  (intracellular)
   Genes: MetaCyc_GH9O_2841_MONOMER

237. MNXR23444_i, EC 1.14.99.40
   H(+) + NADH(2-) + FMNH2 + dioxygen <-> 5,6-dimethylbenzimidazole + D-erythrose 4-phosphate(2-) + unknown + NAD(+)  (intracellular)

238. MNXR24134_i
   selenophosphate + tRNA containing 5-methylaminomethyl-2-thiouridylate <-> tRNA containing 5-methylaminomethyl-2-selenouridine + unknown  (intracellular)
   Genes: MetaCyc_GH9O_3044_MONOMER

239. MNXR21100_i, EC 1.1.1.1
   H(+) + NADH(2-) + 3-methoxy-4-hydroxyphenylglycolaldehyde <-> 3-methoxy-4-hydroxyphenylglycol + NAD(+)  (intracellular)
   Genes: MetaCyc_GH9O_1491_MONOMER or MetaCyc_GH9O_1728_MONOMER or MetaCyc_GH9O_2684_MONOMER

240. MNXR22914_i, EC 1.1.1.1
   H(+) + NADH(2-) + 3-methylthiopropanal <-> 3-methylthiopropanol + NAD(+)  (intracellular)
   Genes: MetaCyc_GH9O_1491_MONOMER or MetaCyc_GH9O_1728_MONOMER or MetaCyc_GH9O_2684_MONOMER

241. Secondary_alcohol:NAD+ oxidoreductase, EC 1.1.1.1, 1.1.1.-
   H(+) + NADH(2-) + ketone <-> a secondary alcohol + NAD(+)  (intracellular)
   Genes: MetaCyc_GH9O_1491_MONOMER or MetaCyc_GH9O_1728_MONOMER or MetaCyc_GH9O_2684_MONOMER
   KEGG R00624

242. RXN66-478
   phytol + NAD(+) <-> phytenal: C20H38O + NADH(2-) + H(+)  (intracellular)
   Genes: MetaCyc_GH9O_1491_MONOMER or MetaCyc_GH9O_1728_MONOMER or MetaCyc_GH9O_2684_MONOMER

243. 3-Methylbutanol:NAD(P) oxidoreductase, EC 1.1.1.1, 1.1.1.265
   H(+) + NADH(2-) + 3-methylbutanal <-> isoamylol + NAD(+)  (intracellular)
   Genes: MetaCyc_GH9O_1491_MONOMER or MetaCyc_GH9O_1728_MONOMER or MetaCyc_GH9O_2684_MONOMER
   KEGG R05685

244. Hydrogen:NAD+ oxidoreductase, EC 1.12.1.2, 1.8.1.15
   H(+) + NADH(2-) <-> NAD(+) + H2  (intracellular)
   Genes: MetaCyc_GH9O_1430_MONOMER or MetaCyc_GH9O_1431_MONOMER or MetaCyc_GH9O_3919_MONOMER or MetaCyc_GH9O_3920_MONOMER or MetaCyc_GH9O_3921_MONOMER or MetaCyc_GH9O_3922_MONOMER
   KEGG R00700

245. Reduced ferredoxin:dinitrogen oxidoreductase (ATP-hydrolysing), EC 1.18.6.1
   H2 <-> 2 H(+) + 2 e(-)  (intracellular)
   Genes: MetaCyc_GH9O_3536_MONOMER
   KEGG R00067

246. MNXR64198_i
   thioredoxin <-> thioredoxin disulfide + 2 e(-)  (intracellular)

247. MNXR63596_i, EC 1.8.4.11
   thioredoxin + a protein-L-methionine-(S)-S-oxide <-> thioredoxin disulfide + H2O + L-methionine zwitterion  (intracellular)
   Genes: MetaCyc_GH9O_5537_MONOMER

248. S-adenosyl-L-methionine:fluoride adenosyltransferase, EC 2.5.1.63
   5'-deoxy-5'-fluoroadenosine + L-methionine zwitterion <-> S-adenosyl-L-methionine + fluoride  (intracellular)
   KEGG R09637

249. MNXR62389_i, EC 2.1.1.197
   S-adenosyl-L-homocysteine + malonyl-CoA methyl ester <-> S-adenosyl-L-methionine + malonyl-CoA  (intracellular)

250. MNXR63809_i, EC 2.3.1.-
   holo-[acyl-carrier protein] + malonyl-CoA <-> CoA + a malonate decarboxylase (malonyl form)  (intracellular)
   Genes: MetaCyc_GH9O_2326_MONOMER

251. MNXR23978_i, EC 4.1.1.87
   H(+) + a malonate decarboxylase (malonyl form) <-> CO(2) + a malonate decarboxylase (acetyl form)  (intracellular)

252. MNXR23977_i, EC 2.3.1.187
   malonate(2-) + a malonate decarboxylase (acetyl form) <-> acetate + a malonate decarboxylase (malonyl form)  (intracellular)

253. MNXR20224_i, EC 6.2.1.22
   acetate + ATP + a [citrate-lyase] (thiol form) <-> diphosphate(3-) + AMP + a [citrate-lyase] (acetyl form)  (intracellular)

254. MNXR19391_i, EC 2.3.1.49
   S-acetylphosphopantotheine(2-) + a [citrate-lyase] (thiol form) <-> D-pantetheine 4'-phosphate + a [citrate-lyase] (acetyl form)  (intracellular)

255. MNXR20227_i, EC 3.1.2.16
   6 H2O + a [citrate-lyase] (acetyl form) <-> 6 acetate + a [citrate-lyase] (thiol form)  (intracellular)

256. MNXR20229_i, EC 2.8.3.10
   citrate + a [citrate-lyase] (acetyl form) <-> a [citrate-lyase] (citryl form) + acetate  (intracellular)
   Genes: MetaCyc_GH9O_70_MONOMER or MetaCyc_GH9O_2930_MONOMER

257. MNXR20228_i, EC 4.1.3.34
   oxaloacetate + a [citrate-lyase] (acetyl form) <-> a [citrate-lyase] (citryl form)  (intracellular)
   Genes: MetaCyc_GH9O_70_MONOMER or MetaCyc_GH9O_2930_MONOMER

258. MNXR55232_i
   2-Amino-4-hydroxy-6-hydroxymethyl-7,8-dihydropteridine diphosphate + 4-(β-D-ribofuranosyl)aminobenzene-5'-phosphate <-> 2 H(+) + diphosphate(3-) + 7,8-H2pterin-6-yl-methyl-4-(β-D-ribofuranosyl)aminobenzene 5'-phosphate  (intracellular)
   Genes: MetaCyc_GH9O_4099_MONOMER

259. MNXR20784_i, EC 6.3.4.5
   H(+) + canavaninosuccinate + diphosphate(3-) + AMP <-> O-ureidohomoserine + ATP + L-aspartate(1-)  (intracellular)
   Genes: MetaCyc_GH9O_4092_MONOMER

260. MNXR23556_i, EC 2.1.3.-
   carbamoyl phosphate(2-) + L-canaline <-> O-ureidohomoserine + phosphate  (intracellular)
   Genes: MetaCyc_GH9O_5608_MONOMER or MetaCyc_GH9O_5615_MONOMER

261. MNXR36924_i, EC 3.4.13.21
   an L-amino acid + L-aspartate(1-) <-> a dipetide with aspartate at N-terminal + H2O  (intracellular)
   Genes: MetaCyc_GH9O_5173_MONOMER

262. MNXR55084_i, EC 1.4.3.-, 1.4.3.16
   H(+) + succinate(2-) + Iminoaspartate <-> L-aspartate(1-) + fumarate(2-)  (intracellular)
   Genes: MetaCyc_GH9O_334_MONOMER

263. MNXR22505_i, EC 4.3.2.1
   L-canavanine + fumarate(2-) <-> canavaninosuccinate  (intracellular)
   Genes: MetaCyc_GH9O_5098_MONOMER

264. MNXR20707_i
   diphosphate(3-) + AMP + 3-phenylpropionyl-CoA <-> CoA + 3-phenylpropionate + ATP  (intracellular)

265. MNXR62135_i, EC 2.9.1.2
   selenophosphate + O-phospho-L-seryl-tRNA(Sec) <-> diphosphate(3-) + H2O + L-selenocysteinyl-tRNA(Sec)  (intracellular)
   Genes: MetaCyc_GH9O_4565_MONOMER

266. Deoxynucleoside triphosphate:DNA deoxynucleotidyltransferase, EC 2.7.7.31, 2.7.7.49, 2.7.7.7
   2'-deoxyribonucleoside triphosphate + DNA <-> diphosphate(3-) + DNA  (intracellular)
   Genes: MetaCyc_GH9O_122_MONOMER or MetaCyc_GH9O_294_MONOMER or MetaCyc_GH9O_1142_MONOMER or MetaCyc_GH9O_1143_MONOMER or MetaCyc_GH9O_1291_MONOMER or MetaCyc_GH9O_2319_MONOMER or MetaCyc_GH9O_2897_MONOMER or MetaCyc_GH9O_3081_MONOMER or MetaCyc_GH9O_3282_MONOMER or MetaCyc_GH9O_3342_MONOMER or MetaCyc_GH9O_4766_MONOMER or MetaCyc_GH9O_4950_MONOMER or MetaCyc_GH9O_5623_MONOMER
   KEGG R00379

267. MNXR36914_i, EC 3.2.2.23
   DNA + 2,6-diamino-5-formamido-4-hydroxypyrimidine <-> a DNA containing ring-opened 7-methylguanine + H2O  (intracellular)
   Genes: MetaCyc_GH9O_4614_MONOMER

268. MNXR61647_i, EC 3.1.21.7
   H2O + DNA <-> a 5'-phospho terminated DNA + a 3'-hydroxy terminated DNA  (intracellular)
   Genes: MetaCyc_GH9O_5732_MONOMER

269. MNXR61655_i, EC 3.1.26.4
   H2O + a RNA-DNA hybrid <-> DNA + a nucleoside monophosphate  (intracellular)
   Genes: MetaCyc_GH9O_293_MONOMER or MetaCyc_GH9O_3343_MONOMER

270. MNXR37944_i, EC 3.1.13.1
   a tRNA precursor with a 5' extension and a long 3' trailer <-> a tRNA precursor with a 5' extension + a nucleoside monophosphate  (intracellular)
   Genes: MetaCyc_GH9O_1550_MONOMER

271. MNXR37999_i, EC 2.7.7.56
   ribonucleoside diphosphate + a tRNA precursor with a 5' extension <-> a tRNA precursor with a 5' extension and a short 3' extension + phosphate  (intracellular)
   Genes: MetaCyc_GH9O_3989_MONOMER

272. MNXR38001_i, EC 3.1.13.5
   a tRNA precursor with a 5' extension and a short 3' extension <-> a tRNA precursor with a 5' extension + a nucleoside monophosphate  (intracellular)
   Genes: MetaCyc_GH9O_1397_MONOMER

273. MNXR24308_i, EC 3.1.26.5
   a tRNA precursor with a 5' extension <-> a single-stranded RNA + an uncharged tRNA  (intracellular)
   Genes: MetaCyc_GH9O_666_MONOMER or MetaCyc_GH9O_1884_MONOMER or MetaCyc_GH9O_4188_MONOMER or MetaCyc_GH9O_4770_MONOMER

274. MNXR19663_i, EC 3.1.26.3
   RNase III mRNA processing substrate <-> RNase III processing product mRNA + 2 a single-stranded RNA  (intracellular)
   Genes: MetaCyc_GH9O_666_MONOMER or MetaCyc_GH9O_1884_MONOMER or MetaCyc_GH9O_4188_MONOMER

275. MNXR24321_i, EC 3.1.26.12
   RNase E mRNA processing substrate <-> RNase E processing product mRNA + a single-stranded RNA  (intracellular)
   Genes: MetaCyc_GH9O_666_MONOMER or MetaCyc_GH9O_1884_MONOMER or MetaCyc_GH9O_2337_MONOMER or MetaCyc_GH9O_4188_MONOMER

276. MNXR19661_i, EC 3.1.26.12
   RNase E degradation substrate mRNA <-> a single-stranded RNA  (intracellular)
   Genes: MetaCyc_GH9O_666_MONOMER or MetaCyc_GH9O_1884_MONOMER or MetaCyc_GH9O_2337_MONOMER or MetaCyc_GH9O_4188_MONOMER

277. MNXR24322_i, EC 3.1.26.12
   5S rRNA + 2 a single-stranded RNA <-> 9S rRNA  (intracellular)
   Genes: MetaCyc_GH9O_666_MONOMER or MetaCyc_GH9O_1884_MONOMER or MetaCyc_GH9O_2337_MONOMER or MetaCyc_GH9O_4188_MONOMER

278. MNXR24323_i, EC 3.1.26.12
   RNase G degradation substrate mRNA <-> 2 a single-stranded RNA  (intracellular)
   Genes: MetaCyc_GH9O_666_MONOMER or MetaCyc_GH9O_1884_MONOMER or MetaCyc_GH9O_2337_MONOMER or MetaCyc_GH9O_4188_MONOMER

279. MNXR19665_i, EC 3.1.26.5
   a tRNA precursor with a 5' extension and a short 3' extension <-> a single-stranded RNA + a tRNA precursor with a short 3' extension  (intracellular)
   Genes: MetaCyc_GH9O_666_MONOMER or MetaCyc_GH9O_1884_MONOMER or MetaCyc_GH9O_4188_MONOMER or MetaCyc_GH9O_4770_MONOMER

280. MNXR38000_i, EC 2.7.7.56
   ribonucleoside diphosphate + an uncharged tRNA <-> a tRNA precursor with a short 3' extension + phosphate  (intracellular)
   Genes: MetaCyc_GH9O_3989_MONOMER

281. MNXR38002_i, EC 3.1.13.5
   a tRNA precursor with a short 3' extension <-> an uncharged tRNA + a nucleoside monophosphate  (intracellular)
   Genes: MetaCyc_GH9O_1397_MONOMER

282. MNXR38004_i, EC 3.1.13.1
   a nucleoside monophosphate <-> mutated tRNA  (intracellular)
   Genes: MetaCyc_GH9O_1550_MONOMER

283. MNXR37948_i, EC 3.1.11.-
   DNA <-> a nucleoside monophosphate  (intracellular)
   Genes: MetaCyc_GH9O_3282_MONOMER

284. MNXR61639_i, EC 3.1.13.3
   H2O + oligonucleotide <-> a nucleoside monophosphate  (intracellular)
   Genes: MetaCyc_GH9O_5472_MONOMER

285. MNXR61640_i, EC 3.1.13.5
   a nucleoside monophosphate + polynucleotide <-> a tRNA precursor  (intracellular)
   Genes: MetaCyc_GH9O_1397_MONOMER